Valine, leucine and isoleucine biosynthesis in Firmicutes bacterium CAG:555 (metagenomic species pangenome msp_0734)
Subsystem of Gut microbiome atlas model msp_0734, a genome-scale metabolic model of Firmicutes bacterium CAG:555 (metagenomic species pangenome msp_0734). It holds 4 reactions.
The model file names no subsystems; reactions are grouped by the subsystem or pathway that their identifiers have in BiGG, VMH, KEGG or MetaCyc, so a group may be only a fragment of its pathway.

1. rxn00735, EC 1.1.1.85
   NADH + CO2 + 2-Oxobutyrate ⇌ NAD + D-erythro-3-Methylmalate  (cytosol)

2. 3-Carboxy-3-hydroxy-4-methylpentanoate 3-methyl-2-oxobutanoate-lyase (rxn00902), EC 2.3.3.13, 4.1.3.12
   H2O + Acetyl-CoA + 3-Methyl-2-oxobutanoate → CoA + H+ + 2-Isopropylmalate  (cytosol)

3. 3-Isopropylmalate:NAD+ oxidoreductase (rxn03062), EC 1.1.1.85
   NAD + 3-Isopropylmalate ⇌ NADH + H+ + 2-isopropyl-3-oxosuccinate  (cytosol)

4. 2-aceto-2-hydroxybutanoate synthase (rxn08043), EC 4.1.3.18
   Pyruvate + H+ + 2-Oxobutyrate → CO2 + 2-Aceto-2-hydroxybutanoate  (cytosol)